Cardiolipin Biosynthesis CL(a-13:0/i-13:0/a-13:0/a-25:0)[rac] (PW448181)

Organism: Mus musculus
Category: Metabolic
Propagated by homology from PW386558

Summary:
Cardiolipin (CL) is an important component of the inner mitochondrial membrane where it constitutes about 20% of the total lipid composition. It is essential for the optimal function of numerous enzymes that are involved in mitochondrial energy metabolism (Wikipedia). Cardiolipin biosynthesis occurs mainly in the mitochondria, but there also exists an alternative synthesis route for CDP-diacylglycerol that takes place in the endoplasmic reticulum. This second route may supplement this pathway. All membrane-localized enzymes are coloured dark green in the image. First, dihydroxyacetone phosphate (or glycerone phosphate) from glycolysis is used by the cytosolic enzyme glycerol-3-phosphate dehydrogenase [NAD(+)] to synthesize sn-glycerol 3-phosphate. Second, the mitochondrial outer membrane enzyme glycerol-3-phosphate acyltransferase esterifies an acyl-group to the sn-1 position of sn-glycerol 3-phosphate to form 1-acyl-sn-glycerol 3-phosphate (lysophosphatidic acid or LPA). Third, the enzyme 1-acyl-sn-glycerol-3-phosphate acyltransferase converts LPA into phosphatidic acid (PA or 1,2-diacyl-sn-glycerol 3-phosphate) by esterifying an acyl-group to the sn-2 position of the glycerol backbone. PA is then transferred to the inner mitochondrial membrane to continue cardiolipin synthesis. Fourth, magnesium-dependent phosphatidate cytidylyltransferase catalyzes the conversion of PA into CDP-diacylglycerol. Fifth, CDP-diacylglycerol--glycerol-3-phosphate 3-phosphatidyltransferase synthesizes phosphatidylglycerophosphate (PGP). Sixth, phosphatidylglycerophosphatase and protein-tyrosine phosphatase dephosphorylates PGP to form phosphatidylglycerol (PG). Last, cardiolipin synthase catalyzes the synthesis of cardiolipin by transferring a phosphatidyl group from a second CDP-diacylglycerol to PG. It requires a divalent metal cation cofactor.

Proteins:
Glycerol-3-phosphate dehydrogenase [NAD(+)], cytoplasmic (Gpd1, P13707); Glycerol-3-phosphate dehydrogenase [NAD(+)], cytoplasmic (Gpd1, Q5DTS5); 1-Acyl-sn-glycerol-3-phosphate acyltransferase epsilon (Agpat5, Q9D1E8); 1-acyl-sn-glycerol-3-phosphate acyltransferase epsilon (Agpat5, Q8CGN6); Phosphatidate cytidylyltransferase 2 (Cds2, Q99L43); Phosphatidate cytidylyltransferase 2 (Cds2, Q6NSU1); CDP-diacylglycerol--glycerol-3-phosphate 3-phosphatidyltransferase, mitochondrial (Pgs1, Q8BHF7); CDP-diacylglycerol--glycerol-3-phosphate 3-phosphatidyltransferase, mitochondrial (Pgs1, Q8R4R7); Phosphatidylglycerophosphatase and protein-tyrosine phosphatase 1 (Ptpmt1, Q66GT5); Phosphatidylglycerophosphatase and protein-tyrosine phosphatase 1 (Ptpmt1, Q9D622); Glycerol-3-phosphate acyltransferase; Cardiolipin synthase

Genes in the diagram:
Gpam, Crls1

Metabolites:
Anteisotridecanoyl-CoA; CDP-DG(a-13:0/a-25:0); CDP-DG(a-13:0/i-13:0); Coenzyme A; Cytidine monophosphate; Cytidine triphosphate; Dihydroxyacetone phosphate; Glycerol 3-phosphate; Hydrogen Ion; Isotridecanoyl-CoA; LysoPA(a-13:0/0:0); NAD; NADH; PA(a-13:0/i-13:0); PG(16:0/16:0); PGP(a-13:0/i-13:0); Phosphate; Pyrophosphate; Water

Reactions among these elements:
1. Dihydroxyacetone phosphate + NADH => Glycerol 3-phosphate + NAD; catalysed by Glycerol-3-phosphate dehydrogenase [NAD(+)], cytoplasmic (Gpd1)
2. Anteisotridecanoyl-CoA + Glycerol 3-phosphate => Coenzyme A + LysoPA(a-13:0/0:0); catalysed by Glycerol-3-phosphate acyltransferase
3. LysoPA(a-13:0/0:0) + Isotridecanoyl-CoA => PA(a-13:0/i-13:0) + Coenzyme A; catalysed by 1-Acyl-sn-glycerol-3-phosphate acyltransferase epsilon
4. Cytidine triphosphate + PA(a-13:0/i-13:0) => Pyrophosphate + CDP-DG(a-13:0/i-13:0); catalysed by Phosphatidate cytidylyltransferase 2
5. CDP-DG(a-13:0/i-13:0) + Glycerol 3-phosphate => PGP(a-13:0/i-13:0) + Cytidine monophosphate; catalysed by CDP-diacylglycerol--glycerol-3-phosphate 3-phosphatidyltransferase, mitochondrial